# Biosynthesis of cofactors - Thermoanaerobacter sp. X514
KEGG pathway tex01240
Organism: Thermoanaerobacter sp. X514 (Prokaryotes > Bacteria > Clostridia > Thermoanaerobacter)
Genes are placed on KEGG's reference pathway by orthology. The organism may not use every step.
Class: Pathway map

[Pyrimidine ribonucleotide biosynthesis, UMP => UDP/UTP,CDP/CTP (module M00052, complete in this genome)]
1) UMP <=> UDP. ATP + UMP <=> ADP + UDP (R00158, EC 2.7.4.22). Catalysed by uridylate kinase: Teth514_1659.
2) UDP <=> UTP. ATP + UDP <=> ADP + UTP (R00156, EC 2.7.4.6). Catalysed by nucleoside-diphosphate kinase: Teth514_2228.
3) UTP => CTP. ATP + UTP + Ammonia <=> ADP + Orthophosphate + CTP (R00571, EC 6.3.4.2). Catalysed by CTP synthase: Teth514_2304. Alternatively: ATP + UTP + L-Glutamine + H2O <=> ADP + Orthophosphate + CTP + L-Glutamate (R00573, EC 6.3.4.2). Catalysed by CTP synthase: Teth514_2304.
4) CTP <=> CDP. ATP + CDP <=> ADP + CTP (R00570, EC 2.7.4.6). Catalysed by nucleoside-diphosphate kinase: Teth514_2228.

[Coenzyme A biosynthesis, pantothenate => CoA (module M00120, complete in this genome)]
1) Pantothenate => D-4'-Phosphopantothenate. ATP + Pantothenate <=> ADP + D-4'-Phosphopantothenate (R03018, EC 2.7.1.33). Catalysed by type III pantothenate kinase: Teth514_0801.
2) D-4'-Phosphopantothenate => (R)-4'-Phosphopantothenoyl-L-cysteine. CTP + D-4'-Phosphopantothenate + L-Cysteine <=> CMP + Diphosphate + (R)-4'-Phosphopantothenoyl-L-cysteine (R04231, EC 6.3.2.5). Catalysed by phosphopantothenoylcysteine decarboxylase / phosphopantothenate---cysteine ligase: Teth514_1759.
3) (R)-4'-Phosphopantothenoyl-L-cysteine => Pantetheine 4'-phosphate. (R)-4'-Phosphopantothenoyl-L-cysteine <=> Pantetheine 4'-phosphate + CO2 (R03269, EC 4.1.1.36). Catalysed by phosphopantothenoylcysteine decarboxylase / phosphopantothenate---cysteine ligase: Teth514_1759.
4) Pantetheine 4'-phosphate => Dephospho-CoA. ATP + Pantetheine 4'-phosphate <=> Diphosphate + Dephospho-CoA (R03035, EC 2.7.7.3). Catalysed by pantetheine-phosphate adenylyltransferase: Teth514_1736.
5) Dephospho-CoA => CoA. ATP + Dephospho-CoA <=> ADP + CoA (R00130, EC 2.7.1.24). Catalysed by dephospho-CoA kinase: Teth514_2155.

[Adenine ribonucleotide biosynthesis, IMP => ADP,ATP (module M00049, complete in this genome)]
1) IMP => N6-(1,2-Dicarboxyethyl)-AMP. GTP + IMP + L-Aspartate <=> GDP + Orthophosphate + N6-(1,2-Dicarboxyethyl)-AMP (R01135, EC 6.3.4.4). Catalysed by adenylosuccinate synthase: Teth514_2354.
2) N6-(1,2-Dicarboxyethyl)-AMP => AMP. N6-(1,2-Dicarboxyethyl)-AMP <=> Fumarate + AMP (R01083, EC 4.3.2.2). Catalysed by adenylosuccinate lyase: Teth514_1620.
3) AMP => ADP. ATP + AMP <=> 2 ADP (R00127, EC 2.7.4.3). Catalysed by adenylate kinase: Teth514_0887.
4) ADP => ATP. ATP + NDP <=> ADP + Nucleoside triphosphate (R00331, EC 2.7.4.6). Catalysed by nucleoside-diphosphate kinase: Teth514_2228.

[C1-unit interconversion, prokaryotes (module M00140, complete in this genome)]
1) Tetrahydrofolate => 5,10-Methylenetetrahydrofolate. 5,10-Methylenetetrahydrofolate + Glycine + H2O <=> Tetrahydrofolate + L-Serine (R00945, EC 2.1.2.1). Catalysed by glycine hydroxymethyltransferase: Teth514_1008.
2) 5,10-Methylenetetrahydrofolate <=> 5,10-Methenyltetrahydrofolate. 5,10-Methylenetetrahydrofolate + NADP+ <=> 5,10-Methenyltetrahydrofolate + NADPH (R01220, EC 1.5.1.5). Catalysed by methylenetetrahydrofolate dehydrogenase (NADP+) / methenyltetrahydrofolate cyclohydrolase: Teth514_1535.
3) 5,10-Methenyltetrahydrofolate <=> 10-Formyltetrahydrofolate. 5,10-Methenyltetrahydrofolate + H2O <=> 10-Formyltetrahydrofolate + H+ (R01655, EC 3.5.4.9). Catalysed by methylenetetrahydrofolate dehydrogenase (NADP+) / methenyltetrahydrofolate cyclohydrolase: Teth514_1535; methenyltetrahydrofolate cyclohydrolase: Teth514_0400.
4) 10-Formyltetrahydrofolate => Tetrahydrofolate. Tetrahydrofolate + Formate + ATP <=> ADP + Orthophosphate + 10-Formyltetrahydrofolate (R00943, EC 6.3.4.3). Catalysed by formate--tetrahydrofolate ligase: Teth514_0795.

[Lipoic acid biosynthesis, plants and bacteria, octanoyl-ACP => dihydrolipoyl-E2/H (module M00881, complete in this genome)]
1) Octanoyl-[acp] => [Lipoyl-carrier protein E2]-N6-octanoyl-L-lysine. Octanoyl-[acp] + Lipoyl-carrier protein E2 <=> [Lipoyl-carrier protein E2]-N6-octanoyl-L-lysine + Acyl-carrier protein (R12427, EC 2.3.1.181). Catalysed by lipoyl(octanoyl) transferase: Teth514_2037.
2) [Lipoyl-carrier protein E2]-N6-octanoyl-L-lysine => Enzyme N6-(dihydrolipoyl)lysine. [Lipoyl-carrier protein E2]-N6-octanoyl-L-lysine + [Fe-S] cluster scaffold protein carrying a [4Fe-4S]2+ cluster + 2 S-Adenosyl-L-methionine + 2 Reduced [2Fe-2S] ferredoxin + 8 H+ <=> Enzyme N6-(dihydrolipoyl)lysine + [Fe-S] cluster scaffold protein + 2 Hydrogen sulfide + 4 Fe2+ + 2 L-Methionine + 2 5'-Deoxyadenosine + 2 Oxidized [2Fe-2S] ferredoxin (R12423, EC 2.8.1.8). Catalysed by lipoyl synthase: Teth514_2036.
3) From the substrate of step 1: Octanoyl-[acp] => [Glycine cleavage system H]-N6-octanoyl-L-lysine. Octanoyl-[acp] + Glycine cleavage system H <=> [Glycine cleavage system H]-N6-octanoyl-L-lysine + Acyl-carrier protein (R12428, EC 2.3.1.181). Catalysed by lipoyl(octanoyl) transferase: Teth514_2037.
4) [Glycine cleavage system H]-N6-octanoyl-L-lysine => Dihydrolipoylprotein. [Glycine cleavage system H]-N6-octanoyl-L-lysine + [Fe-S] cluster scaffold protein carrying a [4Fe-4S]2+ cluster + 2 S-Adenosyl-L-methionine + 2 Reduced [2Fe-2S] ferredoxin + 8 H+ <=> Dihydrolipoylprotein + [Fe-S] cluster scaffold protein + 2 Hydrogen sulfide + 4 Fe2+ + 2 L-Methionine + 2 5'-Deoxyadenosine + 2 Oxidized [2Fe-2S] ferredoxin (R12424, EC 2.8.1.8). Catalysed by lipoyl synthase: Teth514_2036.

[Cobalamin biosynthesis, anaerobic, uroporphyrinogen III => sirohydrochlorin => cobyrinate a,c-diamide (module M00924, partly present)]
1) Uroporphyrinogen III => Precorrin 2. 2 S-Adenosyl-L-methionine + Uroporphyrinogen III <=> 2 S-Adenosyl-L-homocysteine + Precorrin 2 (R03194, EC 2.1.1.107). Catalysed by uroporphyrinogen III methyltransferase / synthase: Teth514_0319.
2) Precorrin 2 => Sirohydrochlorin. Precorrin 2 + NAD+ <=> Sirohydrochlorin + NADH + H+ (R03947, EC 1.3.1.76). Catalysed by precorrin-2 dehydrogenase: Teth514_0321.
3) Sirohydrochlorin => Cobalt-sirohydrochlorin. Reaction R05807. No gene is listed for this step.
4) Cobalt-sirohydrochlorin => Cobalt-factor III. Cobalt-sirohydrochlorin + S-Adenosyl-L-methionine <=> Cobalt-factor III + S-Adenosyl-L-homocysteine (R05808, EC 2.1.1.151). Catalysed by precorrin-2/cobalt-factor-2 C20-methyltransferase: Teth514_0312.
5) Cobalt-factor III => Cobalt-precorrin 4. S-Adenosyl-L-methionine + Cobalt-factor III + Reduced acceptor <=> S-Adenosyl-L-homocysteine + Cobalt-precorrin 4 + Acceptor (R11580, EC 2.1.1.272). Catalysed by precorrin-3B C17-methyltransferase / cobalt-factor III methyltransferase: Teth514_0315.
6) Cobalt-precorrin 4 => Cobalt-precorrin 5A. Cobalt-precorrin 4 + S-Adenosyl-L-methionine <=> Cobalt-precorrin 5A + S-Adenosyl-L-homocysteine (R05810, EC 2.1.1.271). Catalysed by precorrin-4/cobalt-precorrin-4 C11-methyltransferase: Teth514_0313.
7) Cobalt-precorrin 5A => Cobalt-precorrin 5B. Cobalt-precorrin 5A + H2O <=> Cobalt-precorrin 5B + Acetaldehyde (R07772, EC 3.7.1.12). Catalysed by cobalt-precorrin 5A hydrolase: Teth514_0314.
8) Cobalt-precorrin 5B => Cobalt-precorrin 6. Cobalt-precorrin 5B + S-Adenosyl-L-methionine <=> Cobalt-precorrin 6 + S-Adenosyl-L-homocysteine (R07773, EC 2.1.1.195). Catalysed by cobalt-precorrin-5B (C1)-methyltransferase: Teth514_0309.
9) Cobalt-precorrin 6 => Cobalt-dihydro-precorrin 6. Cobalt-precorrin 6 + NADH + H+ <=> Cobalt-dihydro-precorrin 6 + NAD+ (R05812, EC 1.3.1.106). Catalysed by precorrin-6A/cobalt-precorrin-6A reductase: Teth514_0316.
10) Cobalt-dihydro-precorrin 6 => Cobalt-precorrin 7. Cobalt-dihydro-precorrin 6 + S-Adenosyl-L-methionine <=> Cobalt-precorrin 7 + S-Adenosyl-L-homocysteine + CO2 (R07774, EC 2.1.1.196). Catalysed by cobalt-precorrin-6B (C15)-methyltransferase: Teth514_0311.
11) Cobalt-precorrin 7 => Cobalt-precorrin 8. Cobalt-precorrin 7 + S-Adenosyl-L-methionine <=> Cobalt-precorrin 8 + S-Adenosyl-L-homocysteine (R07775, EC 2.1.1.289). Catalysed by cobalt-precorrin-7 (C5)-methyltransferase: Teth514_0310.
12) Cobalt-precorrin 8 <=> Cobyrinate (R05814, EC 5.4.99.60). Catalysed by precorrin-8X/cobalt-precorrin-8 methylmutase: Teth514_0308.
13) Cobyrinate => Cob(II)yrinate a,c diamide. Cobyrinate + 2 L-Glutamine + 2 ATP + 2 H2O <=> Cob(II)yrinate a,c diamide + 2 L-Glutamate + 2 ADP + 2 Orthophosphate (R05815, EC 6.3.5.11). Catalysed by cobyrinic acid a,c-diamide synthase: Teth514_0299.

[Riboflavin biosynthesis, plants and bacteria, GTP => riboflavin/FMN/FAD (module M00125, partly present)]
1) GTP => 2,5-Diamino-6-(5-phospho-D-ribosylamino)pyrimidin-4(3H)-one. GTP + 4 H2O <=> Formate + 2,5-Diamino-6-(5-phospho-D-ribosylamino)pyrimidin-4(3H)-one + 2 Orthophosphate (R00425, EC 3.5.4.25). Catalysed by 3,4-dihydroxy 2-butanone 4-phosphate synthase / GTP cyclohydrolase II: Teth514_0022.
2) 2,5-Diamino-6-(5-phospho-D-ribosylamino)pyrimidin-4(3H)-one => 5-Amino-6-(5'-phosphoribosylamino)uracil. 2,5-Diamino-6-(5-phospho-D-ribosylamino)pyrimidin-4(3H)-one + H2O <=> 5-Amino-6-(5'-phosphoribosylamino)uracil + Ammonia (R03459, EC 3.5.4.26). Catalysed by diaminohydroxyphosphoribosylaminopyrimidine deaminase / 5-amino-6-(5-phosphoribosylamino)uracil reductase: Teth514_0020.
3) 5-Amino-6-(5'-phosphoribosylamino)uracil => 5-Amino-6-(5'-phospho-D-ribitylamino)uracil. 5-Amino-6-(5'-phospho-D-ribitylamino)uracil + NADP+ <=> 5-Amino-6-(5'-phosphoribosylamino)uracil + NADPH + H+ (R03458, EC 1.1.1.193). Catalysed by diaminohydroxyphosphoribosylaminopyrimidine deaminase / 5-amino-6-(5-phosphoribosylamino)uracil reductase: Teth514_0020.
4) 5-Amino-6-(5'-phospho-D-ribitylamino)uracil => 5-Amino-6-(1-D-ribitylamino)uracil. Reaction R07280. No gene is listed for this step.
5) New starting compound: D-Ribulose 5-phosphate => L-3,4-Dihydroxybutan-2-one 4-phosphate. D-Ribulose 5-phosphate <=> L-3,4-Dihydroxybutan-2-one 4-phosphate + Formate (R07281, EC 4.1.99.12). Catalysed by 3,4-dihydroxy 2-butanone 4-phosphate synthase / GTP cyclohydrolase II: Teth514_0022.
6) 5-Amino-6-(1-D-ribitylamino)uracil + L-3,4-Dihydroxybutan-2-one 4-phosphate => 6,7-Dimethyl-8-(D-ribityl)lumazine. 5-Amino-6-(1-D-ribitylamino)uracil + L-3,4-Dihydroxybutan-2-one 4-phosphate <=> 6,7-Dimethyl-8-(D-ribityl)lumazine + 2 H2O + Orthophosphate (R04457, EC 2.5.1.78). Catalysed by 6,7-dimethyl-8-ribityllumazine synthase: Teth514_0023.
7) 6,7-Dimethyl-8-(D-ribityl)lumazine => Riboflavin. 2 6,7-Dimethyl-8-(D-ribityl)lumazine <=> Riboflavin + 5-Amino-6-(1-D-ribitylamino)uracil (R00066, EC 2.5.1.9). Catalysed by riboflavin synthase: Teth514_0021.
8) Riboflavin => FMN. ATP + Riboflavin <=> ADP + FMN (R00549, EC 2.7.1.26). Catalysed by riboflavin kinase / FMN adenylyltransferase: Teth514_1641.
9) FMN => FAD. ATP + FMN <=> Diphosphate + FAD (R00161, EC 2.7.7.2). Catalysed by riboflavin kinase / FMN adenylyltransferase: Teth514_1641.

[Cobalamin biosynthesis, cobyrinate a,c-diamide => cobalamin (module M00122, partly present)]
1) Cob(II)yrinate a,c diamide => Adenosyl cobyrinate a,c diamide. 2 ATP + 2 Cob(II)yrinate a,c diamide + [Reduced NADPH---hemoprotein reductase] <=> 2 Triphosphate + 2 Adenosyl cobyrinate a,c diamide + [Oxidized NADPH---hemoprotein reductase] (R12184, EC 2.5.1.17). Catalysed by cob(I)alamin adenosyltransferase: Teth514_2187.
2) Adenosyl cobyrinate a,c diamide => Adenosyl cobyrinate hexaamide. Adenosyl cobyrinate a,c diamide + 4 L-Glutamine + 4 ATP + 4 H2O <=> Adenosyl cobyrinate hexaamide + 4 L-Glutamate + 4 Orthophosphate + 4 ADP (R05225, EC 6.3.5.10). Catalysed by adenosylcobyric acid synthase: Teth514_0300.
3) Adenosyl cobyrinate hexaamide => Adenosyl cobinamide. ATP + Adenosyl cobyrinate hexaamide + (R)-1-Aminopropan-2-ol <=> ADP + Orthophosphate + Adenosyl cobinamide (R07302, EC 6.3.1.10). Catalysed by adenosylcobinamide-phosphate synthase: Teth514_0301, Teth514_1931.
4) Adenosyl cobinamide => Adenosyl cobinamide phosphate. Adenosyl cobinamide + ATP <=> Adenosyl cobinamide phosphate + ADP (R05221, EC 2.7.1.156). Catalysed by adenosylcobinamide kinase / adenosylcobinamide-phosphate guanylyltransferase: Teth514_0305. Alternatively: Adenosyl cobinamide + GTP <=> Adenosyl cobinamide phosphate + GDP (R06558, EC 2.7.1.156). Catalysed by adenosylcobinamide kinase / adenosylcobinamide-phosphate guanylyltransferase: Teth514_0305.
* Alternative to steps 3-4: Adenosyl cobyrinate hexaamide => Adenosyl cobinamide phosphate. Adenosyl cobyrinate hexaamide + D-1-Aminopropan-2-ol O-phosphate + ATP <=> Adenosyl cobinamide phosphate + ADP + Orthophosphate (R06529, EC 6.3.1.10). Catalysed by adenosylcobinamide-phosphate synthase: Teth514_0301, Teth514_1931.
5) Adenosyl cobinamide phosphate => Adenosine-GDP-cobinamide. Adenosyl cobinamide phosphate + GTP <=> Adenosine-GDP-cobinamide + Diphosphate (R05222, EC 2.7.7.62). Catalysed by adenosylcobinamide kinase / adenosylcobinamide-phosphate guanylyltransferase: Teth514_0305.
6) New starting compound: Dimethylbenzimidazole => N1-(5-Phospho-alpha-D-ribosyl)-5,6-dimethylbenzimidazole. Reaction R04148. No gene is listed for this step.
7) N1-(5-Phospho-alpha-D-ribosyl)-5,6-dimethylbenzimidazole => alpha-Ribazole. Reaction R04594. No gene is listed for this step.
8) Adenosine-GDP-cobinamide + alpha-Ribazole => Cobamide coenzyme. Cobamide coenzyme + GMP <=> Adenosine-GDP-cobinamide + alpha-Ribazole (R05223, EC 2.7.8.26). Catalysed by adenosylcobinamide-GDP ribazoletransferase: Teth514_0306.

[Cobalamin biosynthesis, aerobic, uroporphyrinogen III => precorrin 2 => cobyrinate a,c-diamide (module M00925, partly present)]
1) Uroporphyrinogen III => Precorrin 2. Reaction R03194 (Teth514_0319), as in step 1 of module M00924.
2) Precorrin 2 => Precorrin 3A. S-Adenosyl-L-methionine + Precorrin 2 <=> S-Adenosyl-L-homocysteine + Precorrin 3A + H+ (R03948, EC 2.1.1.130). Catalysed by precorrin-2/cobalt-factor-2 C20-methyltransferase: Teth514_0312.
3) Precorrin 3A => Precorrin 3B. Reaction R05217. No gene is listed for this step.
4) Precorrin 3B => Precorrin 4. S-Adenosyl-L-methionine + Precorrin 3B <=> S-Adenosyl-L-homocysteine + Precorrin 4 (R05180, EC 2.1.1.131). Catalysed by precorrin-3B C17-methyltransferase / cobalt-factor III methyltransferase: Teth514_0315.
5) Precorrin 4 => Precorrin 5. S-Adenosyl-L-methionine + Precorrin 4 <=> S-Adenosyl-L-homocysteine + Precorrin 5 (R05181, EC 2.1.1.133). Catalysed by precorrin-4/cobalt-precorrin-4 C11-methyltransferase: Teth514_0313.
6) Precorrin 5 => Precorrin 6X. Reaction R05219. No gene is listed for this step.
7) Precorrin 6X => Precorrin 6Y. Precorrin 6Y + NADP+ <=> Precorrin 6X + NADPH + H+ (R05150, EC 1.3.1.54). Catalysed by precorrin-6A/cobalt-precorrin-6A reductase: Teth514_0316.
8) Precorrin 6Y => Precorrin 8X. Reaction R05149. No gene is listed for this step.
9) Precorrin 8X <=> Hydrogenobyrinate (R05177, EC 5.4.99.61). Catalysed by precorrin-8X/cobalt-precorrin-8 methylmutase: Teth514_0308.
10) Hydrogenobyrinate => Hydrogenobyrinate a,c diamide. Hydrogenobyrinate + 2 L-Glutamine + 2 ATP + 2 H2O <=> Hydrogenobyrinate a,c diamide + 2 Orthophosphate + 2 L-Glutamate + 2 ADP (R05224, EC 6.3.5.9). Catalysed by cobyrinic acid a,c-diamide synthase: Teth514_0299.
11) Hydrogenobyrinate a,c diamide => Cob(II)yrinate a,c diamide. Reaction R05227. No gene is listed for this step.

[Thiamine biosynthesis, prokaryotes, AIR (+ DXP/tyrosine) => TMP/TPP (module M00127, partly present)]
1) Sulfur-carrier protein => Adenylyl-[sulfur-carrier protein]. Sulfur-carrier protein + ATP <=> Adenylyl-[sulfur-carrier protein] + Diphosphate (R07459, EC 2.7.7.73). Catalysed by sulfur carrier protein ThiS adenylyltransferase: Teth514_1158.
2) Adenylyl-[sulfur-carrier protein] => Thiocarboxy-[sulfur-carrier protein]. [Enzyme]-S-sulfanylcysteine + Adenylyl-[sulfur-carrier protein] + Reduced acceptor <=> AMP + Thiocarboxy-[sulfur-carrier protein] + [Enzyme]-cysteine + Acceptor (R07461, EC 2.8.1.4). Catalysed by tRNA uracil 4-sulfurtransferase: Teth514_2024.
3) New starting compound: L-Tyrosine => Iminoglycine. L-Tyrosine + S-Adenosyl-L-methionine + Reduced acceptor <=> Iminoglycine + 4-Cresol + 5'-Deoxyadenosine + L-Methionine + Acceptor (R10246, EC 4.1.99.19). Catalysed by 2-iminoacetate synthase: Teth514_0530.
4) 1-Deoxy-D-xylulose 5-phosphate + Iminoglycine + Thiocarboxy-[sulfur-carrier protein] => 2-[(2R,5Z)-2-Carboxy-4-methylthiazol-5(2H)-ylidene]ethyl phosphate. Reaction R10247. No gene is listed for this step.
5) 2-[(2R,5Z)-2-Carboxy-4-methylthiazol-5(2H)-ylidene]ethyl phosphate => 2-(2-Carboxy-4-methylthiazol-5-yl)ethyl phosphate. Reaction R09977. No gene is listed for this step.
6) New starting compound: Aminoimidazole ribotide => 4-Amino-2-methyl-5-(phosphooxymethyl)pyrimidine. Aminoimidazole ribotide + S-Adenosyl-L-methionine <=> 4-Amino-2-methyl-5-(phosphooxymethyl)pyrimidine + 5'-Deoxyadenosine + L-Methionine + Formate + CO (R03472, EC 4.1.99.17). Catalysed by phosphomethylpyrimidine synthase: Teth514_0974.
7) 4-Amino-2-methyl-5-(phosphooxymethyl)pyrimidine => 4-Amino-5-hydroxymethyl-2-methylpyrimidine diphosphate. ATP + 4-Amino-2-methyl-5-(phosphooxymethyl)pyrimidine <=> ADP + 4-Amino-5-hydroxymethyl-2-methylpyrimidine diphosphate (R04509, EC 2.7.4.7). Catalysed by hydroxymethylpyrimidine/phosphomethylpyrimidine kinase: Teth514_0565.
8) 4-Amino-5-hydroxymethyl-2-methylpyrimidine diphosphate + 2-(2-Carboxy-4-methylthiazol-5-yl)ethyl phosphate => Thiamin monophosphate. 4-Amino-5-hydroxymethyl-2-methylpyrimidine diphosphate + 2-(2-Carboxy-4-methylthiazol-5-yl)ethyl phosphate <=> Thiamin monophosphate + Diphosphate + CO2 (R10712, EC 2.5.1.3). Catalysed by thiamine-phosphate pyrophosphorylase: Teth514_0566.
9) Thiamin monophosphate => Thiamin diphosphate. Reaction R00617. No gene is listed for this step.

[De novo pyrimidine biosynthesis, glutamine (+ PRPP) => UMP (module M00051, partly present)]
1) L-Glutamine => Carbamoyl phosphate. 2 ATP + L-Glutamine + HCO3- + H2O <=> 2 ADP + Orthophosphate + L-Glutamate + Carbamoyl phosphate (R00575, EC 6.3.5.5). Catalysed by carbamoyl-phosphate synthase large subunit: Teth514_0662; carbamoyl-phosphate synthase small subunit: Teth514_0661.
2) Carbamoyl phosphate => N-Carbamoyl-L-aspartate. Carbamoyl phosphate + L-Aspartate <=> Orthophosphate + N-Carbamoyl-L-aspartate (R01397, EC 2.1.3.2). Catalysed by aspartate carbamoyltransferase catalytic subunit: Teth514_1818.
3) N-Carbamoyl-L-aspartate => (S)-Dihydroorotate. (S)-Dihydroorotate + H2O <=> N-Carbamoyl-L-aspartate (R01993, EC 3.5.2.3). Catalysed by dihydroorotase: Teth514_1817.
4) (S)-Dihydroorotate => Orotate. (S)-Dihydroorotate + NAD+ <=> Orotate + H+ + NADH (R01869, EC 1.3.1.14). Catalysed by dihydroorotate dehydrogenase electron transfer subunit: Teth514_1815; dihydroorotate dehydrogenase (NAD+) catalytic subunit: Teth514_1814.
5) Orotate + 5-Phospho-alpha-D-ribose 1-diphosphate => Orotidine 5'-phosphate. Orotidine 5'-phosphate + Diphosphate <=> Orotate + 5-Phospho-alpha-D-ribose 1-diphosphate (R01870, EC 2.4.2.10). Catalysed by orotate phosphoribosyltransferase: Teth514_1813.
6) Orotidine 5'-phosphate => UMP. Orotidine 5'-phosphate <=> UMP + CO2 (R00965, EC 4.1.1.23). Catalysed by orotidine-5'-phosphate decarboxylase: Teth514_1816.

[Pimeloyl-ACP biosynthesis, BioC-BioH pathway, malonyl-ACP => pimeloyl-ACP (module M00572, partly present)]
1) Malonyl-[acyl-carrier protein] => Malonyl-[acp] methyl ester. Reaction R09543. No gene is listed for this step.
2) Malonyl-[acp] methyl ester => 3-Ketoglutaryl-[acp] methyl ester. Malonyl-[acp] methyl ester + Malonyl-[acyl-carrier protein] <=> 3-Ketoglutaryl-[acp] methyl ester + CO2 + Acyl-carrier protein (R10115, EC 2.3.1.179). Catalysed by 3-oxoacyl-[acyl-carrier-protein] synthase II: Teth514_1721.
3) 3-Ketoglutaryl-[acp] methyl ester => 3-Hydroxyglutaryl-[acp] methyl ester. 3-Ketoglutaryl-[acp] methyl ester + NADPH + H+ <=> 3-Hydroxyglutaryl-[acp] methyl ester + NADP+ (R10116, EC 1.1.1.100). Catalysed by 3-oxoacyl-[acyl-carrier protein] reductase: Teth514_1723, Teth514_1808.
4) 3-Hydroxyglutaryl-[acp] methyl ester => Enoylglutaryl-[acp] methyl ester. 3-Hydroxyglutaryl-[acp] methyl ester <=> Enoylglutaryl-[acp] methyl ester + H2O (R10117, EC 4.2.1.59). Catalysed by 3-hydroxyacyl-[acyl-carrier-protein] dehydratase: Teth514_0113.
5) Enoylglutaryl-[acp] methyl ester => Glutaryl-[acp] methyl ester. Reaction R10118. No gene is listed for this step.
6) Glutaryl-[acp] methyl ester => 3-Ketopimeloyl-[acp] methyl ester. Glutaryl-[acp] methyl ester + Malonyl-[acyl-carrier protein] <=> 3-Ketopimeloyl-[acp] methyl ester + CO2 + Acyl-carrier protein (R10119, EC 2.3.1.179). Catalysed by 3-oxoacyl-[acyl-carrier-protein] synthase II: Teth514_1721.
7) 3-Ketopimeloyl-[acp] methyl ester => 3-Hydroxypimeloyl-[acp] methyl ester. 3-Ketopimeloyl-[acp] methyl ester + NADPH + H+ <=> 3-Hydroxypimeloyl-[acp] methyl ester + NADP+ (R10120, EC 1.1.1.100). Catalysed by 3-oxoacyl-[acyl-carrier protein] reductase: Teth514_1723, Teth514_1808.
8) 3-Hydroxypimeloyl-[acp] methyl ester => Enoylpimeloyl-[acp] methyl ester. 3-Hydroxypimeloyl-[acp] methyl ester <=> Enoylpimeloyl-[acp] methyl ester + H2O (R10121, EC 4.2.1.59). Catalysed by 3-hydroxyacyl-[acyl-carrier-protein] dehydratase: Teth514_0113.
9) Enoylpimeloyl-[acp] methyl ester => Pimeloyl-[acyl-carrier protein] methyl ester. Reaction R10122. No gene is listed for this step.
10) Pimeloyl-[acyl-carrier protein] methyl ester => Pimeloyl-[acyl-carrier protein]. Reaction R09725. No gene is listed for this step.

[Siroheme biosynthesis, glutamyl-tRNA => siroheme (module M00846, partly present)]
1) L-Glutamyl-tRNA(Glu) => (S)-4-Amino-5-oxopentanoate. L-Glutamyl-tRNA(Glu) + NADPH + H+ <=> (S)-4-Amino-5-oxopentanoate + tRNA(Glu) + NADP+ (R04109, EC 1.2.1.70). Catalysed by glutamyl-tRNA reductase: Teth514_0317.
2) (S)-4-Amino-5-oxopentanoate => 5-Aminolevulinate. Reaction R02272. No gene is listed for this step.
3) 5-Aminolevulinate => Porphobilinogen. 2 5-Aminolevulinate <=> Porphobilinogen + 2 H2O (R00036, EC 4.2.1.24). Catalysed by porphobilinogen synthase: Teth514_0320.
4) Porphobilinogen => Hydroxymethylbilane. 4 Porphobilinogen + H2O <=> Hydroxymethylbilane + 4 Ammonia (R00084, EC 2.5.1.61). Catalysed by hydroxymethylbilane synthase: Teth514_0318.
5) Hydroxymethylbilane => Uroporphyrinogen III. Hydroxymethylbilane <=> Uroporphyrinogen III + H2O (R03165, EC 4.2.1.75). Catalysed by uroporphyrinogen III methyltransferase / synthase: Teth514_0319.
6) Uroporphyrinogen III => Precorrin 2. Reaction R03194 (Teth514_0319), as in step 1 of module M00924.
7) Precorrin 2 => Sirohydrochlorin. Reaction R03947 (Teth514_0321), as in step 2 of module M00924.
8) Sirohydrochlorin => Siroheme. Reaction R02864. No gene is listed for this step.

[Pantothenate biosynthesis, valine/L-aspartate => pantothenate (module M00119, partly present)]
1) L-Valine <=> 3-Methyl-2-oxobutanoic acid. L-Valine + 2-Oxoglutarate <=> 3-Methyl-2-oxobutanoic acid + L-Glutamate (R01214, EC 2.6.1.42). Catalysed by branched-chain amino acid aminotransferase: Teth514_0616, Teth514_2099.
2) 3-Methyl-2-oxobutanoic acid => 2-Dehydropantoate. 5,10-Methylenetetrahydrofolate + 3-Methyl-2-oxobutanoic acid + H2O <=> Tetrahydrofolate + 2-Dehydropantoate (R01226, EC 2.1.2.11). Catalysed by 3-methyl-2-oxobutanoate hydroxymethyltransferase: Teth514_0427.
3) 2-Dehydropantoate => (R)-Pantoate. Reaction R02472. No gene is listed for this step.
4) New starting compound: L-Aspartate => beta-Alanine. L-Aspartate <=> beta-Alanine + CO2 (R00489, EC 4.1.1.11). Catalysed by aspartate 1-decarboxylase: Teth514_0425.
5) (R)-Pantoate + beta-Alanine => Pantothenate. ATP + (R)-Pantoate + beta-Alanine <=> AMP + Diphosphate + Pantothenate (R02473, EC 6.3.2.1). Catalysed by pantoate--beta-alanine ligase: Teth514_0426.

[Further reactions]
* L-Glutamate => L-Glutamyl-tRNA(Glu). tRNA(Glu) + L-Glutamate + ATP <=> L-Glutamyl-tRNA(Glu) + Diphosphate + AMP (R05578, EC 6.1.1.17, 6.1.1.24). Catalysed by glutamyl-tRNA synthetase: Teth514_2102; nondiscriminating glutamyl-tRNA synthetase: Teth514_0844.
* 1,4-Dihydroxy-2-naphthoate + all-trans-Polyprenyl diphosphate => Demethylmenaquinol. all-trans-Polyprenyl diphosphate + 1,4-Dihydroxy-2-naphthoate <=> Demethylmenaquinol + Diphosphate + CO2 (R10757, EC 2.5.1.74). Catalysed by 1,4-dihydroxy-2-naphthoate polyprenyltransferase: Teth514_0674.
* L-Formylkynurenine => L-Kynurenine. L-Formylkynurenine + H2O <=> Formate + L-Kynurenine (R01959, EC 3.5.1.9). Catalysed by arylformamidase: Teth514_1418.
* Nicotinate D-ribonucleotide => Deamino-NAD+. ATP + Nicotinate D-ribonucleotide <=> Diphosphate + Deamino-NAD+ (R03005, EC 2.7.7.18). Catalysed by nicotinate-nucleotide adenylyltransferase: Teth514_2112.
* Deamino-NAD+ => NAD+. ATP + Deamino-NAD+ + L-Glutamine + H2O <=> AMP + Diphosphate + NAD+ + L-Glutamate (R00257, EC 6.3.5.1). Catalysed by NAD+ synthase (glutamine-hydrolysing): Teth514_2296.
* D-Fructose 6-phosphate => D-Mannose 6-phosphate. D-Mannose 6-phosphate <=> D-Fructose 6-phosphate (R00772, EC 5.3.1.8). Catalysed by mannose-6-phosphate isomerase: Teth514_1319.
* D-Mannose 1-phosphate => GDP-mannose. GTP + D-Mannose 1-phosphate <=> Diphosphate + GDP-mannose (R00885, EC 2.7.7.13). Catalysed by mannose-1-phosphate guanylyltransferase: Teth514_1787.
* 6-(Hydroxymethyl)-7,8-dihydropterin => Dihydropteroate. 6-(Hydroxymethyl)-7,8-dihydropterin + 4-Aminobenzoate <=> Dihydropteroate + H2O (R03066, EC 2.5.1.15). Catalysed by dihydropteroate synthase: Teth514_0812.
* 6-Hydroxymethyl-7,8-dihydropterin diphosphate => Dihydropteroate. 6-Hydroxymethyl-7,8-dihydropterin diphosphate + 4-Aminobenzoate <=> Diphosphate + Dihydropteroate (R03067, EC 2.5.1.15). Catalysed by dihydropteroate synthase: Teth514_0812.
* Dihydropteroate => Dihydrofolate. ATP + Dihydropteroate + L-Glutamate <=> ADP + Orthophosphate + Dihydrofolate (R02237, EC 6.3.2.12, 6.3.2.17). Catalysed by dihydrofolate synthase / folylpolyglutamate synthase: Teth514_2209.
* D-Glucose 1-phosphate => UDP-glucose. UTP + D-Glucose 1-phosphate <=> Diphosphate + UDP-glucose (R00289, EC 2.7.7.9). Catalysed by UTP--glucose-1-phosphate uridylyltransferase: Teth514_2237.
* UDP-glucose => UDP-glucuronate. UDP-glucose + H2O + 2 NAD+ <=> UDP-glucuronate + 2 NADH + 2 H+ (R00286, EC 1.1.1.22). Catalysed by UDPglucose 6-dehydrogenase: Teth514_2277.
* Thiamine => Thiamin diphosphate. ATP + Thiamine <=> AMP + Thiamin diphosphate (R00619, EC 2.7.6.2). Catalysed by thiamine pyrophosphokinase: Teth514_1746.
* Dethiobiotin => Biotin. Dethiobiotin + Sulfur donor + 2 S-Adenosyl-L-methionine + 2 e- + 2 H+ <=> Biotin + 2 L-Methionine + 2 5'-Deoxyadenosine (R01078, EC 2.8.1.6). Catalysed by biotin synthase: Teth514_0563, Teth514_1130.
* (2R)-O-Phospho-3-sulfolactate => (2R)-3-Sulfolactate. (2R)-O-Phospho-3-sulfolactate + H2O <=> (2R)-3-Sulfolactate + Orthophosphate (R05789, EC 3.1.3.71). Catalysed by 2-phosphosulfolactate phosphatase: Teth514_1051.
* GTP => (8S)-3',8-Cyclo-7,8-dihydroguanosine 5'-triphosphate. GTP + S-Adenosyl-L-methionine + Reduced acceptor <=> (8S)-3',8-Cyclo-7,8-dihydroguanosine 5'-triphosphate + 5'-Deoxyadenosine + L-Methionine + Acceptor (R09394, EC 4.1.99.22). Catalysed by GTP 3',8-cyclase: Teth514_1392.
* (8S)-3',8-Cyclo-7,8-dihydroguanosine 5'-triphosphate => Precursor Z. (8S)-3',8-Cyclo-7,8-dihydroguanosine 5'-triphosphate + H2O <=> Precursor Z + Diphosphate (R11372, EC 4.6.1.17). Catalysed by cyclic pyranopterin monophosphate synthase: Teth514_1393.
* Adenylated molybdopterin => Molybdoenzyme molybdenum cofactor. Adenylated molybdopterin + Molybdate <=> Molybdoenzyme molybdenum cofactor + AMP + H2O (R09735, EC 2.10.1.1). Catalysed by molybdopterin molybdotransferase: Teth514_1390, Teth514_1391.
* D-Ribose 5-phosphate + D-Glyceraldehyde 3-phosphate + L-Glutamine => Pyridoxal phosphate. D-Ribose 5-phosphate + D-Glyceraldehyde 3-phosphate + L-Glutamine <=> Pyridoxal phosphate + L-Glutamate + 3 H2O + Orthophosphate (R10089, EC 4.3.3.6). Catalysed by pyridoxal 5'-phosphate synthase pdxS subunit: Teth514_2241; pyridoxal 5'-phosphate synthase pdxT subunit: Teth514_2240.
* Chorismate => 4-Amino-4-deoxychorismate. Chorismate + L-Glutamine <=> 4-Amino-4-deoxychorismate + L-Glutamate (R01716, EC 2.6.1.85). Catalysed by para-aminobenzoate synthetase component II: Teth514_0614; para-aminobenzoate synthetase component I: Teth514_0615.
* GTP => 7,8-Dihydroneopterin 3'-triphosphate. GTP + H2O <=> 7,8-Dihydroneopterin 3'-triphosphate + Formate (R00424, EC 3.5.4.16). Catalysed by GTP cyclohydrolase IA: Teth514_0811.
* 7,8-Dihydroneopterin 3'-triphosphate => 6-Pyruvoyltetrahydropterin. 7,8-Dihydroneopterin 3'-triphosphate <=> 6-Pyruvoyltetrahydropterin + Triphosphate (R04286, EC 4.2.3.12). Catalysed by 6-pyruvoyltetrahydropterin/6-carboxytetrahydropterin synthase: Teth514_0814.
* 4-Methyl-5-(2-phosphooxyethyl)thiazole + 4-Amino-5-hydroxymethyl-2-methylpyrimidine diphosphate => Thiamin monophosphate. 4-Amino-5-hydroxymethyl-2-methylpyrimidine diphosphate + 4-Methyl-5-(2-phosphooxyethyl)thiazole <=> Diphosphate + Thiamin monophosphate (R03223, EC 2.5.1.3). Catalysed by thiamine-phosphate pyrophosphorylase: Teth514_0566.
* NAD+ => NADP+. ATP + NAD+ <=> ADP + NADP+ (R00104, EC 2.7.1.23). Catalysed by NAD+ kinase: Teth514_1542.
* 6-Hydroxymethyl-7,8-dihydropterin diphosphate => N-[(7,8-Dihydropterin-6-yl)methyl]-4-(beta-D-ribofuranosyl)aniline 5'-phosphate. 6-Hydroxymethyl-7,8-dihydropterin diphosphate + 4-(beta-D-Ribofuranosyl)aniline 5'-phosphate <=> N-[(7,8-Dihydropterin-6-yl)methyl]-4-(beta-D-ribofuranosyl)aniline 5'-phosphate + Diphosphate (R10339, EC 2.5.1.105). Catalysed by 7,8-dihydropterin-6-yl-methyl-4-(beta-D-ribofuranosyl)aminobenzene 5'-phosphate synthase: Teth514_1129.
* Tetrahydrofolate <=> THF-L-glutamate. ATP + Tetrahydrofolate + L-Glutamate <=> ADP + Orthophosphate + THF-L-glutamate (R00942, EC 6.3.2.17). Catalysed by dihydrofolate synthase / folylpolyglutamate synthase: Teth514_2209.
* 4-Amino-5-hydroxymethyl-2-methylpyrimidine => 4-Amino-2-methyl-5-(phosphooxymethyl)pyrimidine. ATP + 4-Amino-5-hydroxymethyl-2-methylpyrimidine <=> ADP + 4-Amino-2-methyl-5-(phosphooxymethyl)pyrimidine (R03471, EC 2.7.1.49). Catalysed by hydroxymethylpyrimidine/phosphomethylpyrimidine kinase: Teth514_0565.
* 5-(2-Hydroxyethyl)-4-methylthiazole => 4-Methyl-5-(2-phosphooxyethyl)thiazole. ATP + 5-(2-Hydroxyethyl)-4-methylthiazole <=> ADP + 4-Methyl-5-(2-phosphooxyethyl)thiazole (R04448, EC 2.7.1.50). Catalysed by hydroxyethylthiazole kinase: Teth514_0567.
* Enzyme N6-(dihydrolipoyl)lysine <=> Enzyme N6-(lipoyl)lysine. Enzyme N6-(dihydrolipoyl)lysine + NAD+ <=> Enzyme N6-(lipoyl)lysine + NADH + H+ (R07618, EC 1.8.1.4). Catalysed by dihydrolipoyl dehydrogenase: Teth514_0234, Teth514_2038.
* L-Methionine => S-Adenosyl-L-methionine. Orthophosphate + Diphosphate + S-Adenosyl-L-methionine <=> ATP + L-Methionine + H2O (R00177, EC 2.5.1.6). Catalysed by S-adenosylmethionine synthetase: Teth514_0445, Teth514_1243.
* Nicotinate => Nicotinate D-ribonucleotide. Nicotinate D-ribonucleotide + Diphosphate + ADP + Orthophosphate <=> Nicotinate + 5-Phospho-alpha-D-ribose 1-diphosphate + ATP + H2O + H+ (R01724, EC 6.3.4.21). Catalysed by nicotinate phosphoribosyltransferase: Teth514_2153.
* Cob(I)alamin => Cobamide coenzyme. ATP + Cob(I)alamin <=> Triphosphate + Cobamide coenzyme (R01492, EC 2.5.1.17). Catalysed by cob(I)alamin adenosyltransferase: Teth514_2187.
* L-Cysteine => [Enzyme]-S-sulfanylcysteine. [Enzyme]-cysteine + L-Cysteine <=> [Enzyme]-S-sulfanylcysteine + L-Alanine (R07460, EC 2.8.1.7). Catalysed by cysteine desulfurase: Teth514_0772, Teth514_1164, Teth514_2025.
* Octanoic acid => [Lipoyl-carrier protein E2]-N6-octanoyl-L-lysine. ATP + Octanoic acid + Lipoyl-carrier protein E2 <=> [Lipoyl-carrier protein E2]-N6-octanoyl-L-lysine + AMP + Diphosphate (R12429, EC 6.3.1.20). Catalysed by lipoate---protein ligase: Teth514_0233.
* THF-polyglutamate <=> THF-polyglutamate. ATP + THF-polyglutamate(n) + L-Glutamate <=> ADP + Orthophosphate + THF-polyglutamate(n+1) (R04241, EC 6.3.2.17). Catalysed by dihydrofolate synthase / folylpolyglutamate synthase: Teth514_2209.

[Other genes on the map]
* Teth514_0813: 2-amino-4-hydroxy-6-hydroxymethyldihydropteridine pyrophosphokinase [K00950; EC 2.7.6.3]

[Modules complete in this genome]
* Adenine ribonucleotide biosynthesis, IMP => ADP,ATP (M00049)
* Pyrimidine ribonucleotide biosynthesis, UMP => UDP/UTP,CDP/CTP (M00052)
* C1-unit interconversion, prokaryotes (M00140)
* Coenzyme A biosynthesis, pantothenate => CoA (M00120)
* Lipoic acid biosynthesis, plants and bacteria, octanoyl-ACP => dihydrolipoyl-E2/H (M00881)
* Pyridoxal phosphate biosynthesis, R5P + glyceraldehyde-3P + glutamine => pyridoxal-P (M00916)
